Heme synthesis in Yersinia kristensenii ATCC 33638
Subsystem of AGORA2 Yersinia kristensenii ATCC 33638, a genome-scale metabolic model of Yersinia kristensenii ATCC 33638, version 2.01. It holds 9 reactions and 8 genes.

- Fe2+ + Protoporphyrin => 2 H+ + Protoheme in the cytosol. Ferrochelatase, Cytosol, encoded by g.2094.peg.1969.
- Farnesyl diphosphate + H2O + Protoheme => Heme O + Diphosphate in the cytosol. Heme O synthase (EC 2.5.1.-), encoded by g.2094.peg.3363.
- L-Glutamate 1-semialdehyde <=> 5-Amino-4-oxopentanoate in the cytosol. glutamate-1-semialdehyde aminotransferase (EC 5.4.3.8), encoded by g.2094.peg.4415.
- 2 5-Amino-4-oxopentanoate => 2 H2O + H+ + Porphobilinogen in the cytosol. Porphobilinogen Synthase (EC 4.2.1.24), encoded by g.2094.peg.1050.
- H2O + 4 Porphobilinogen => Hydroxymethylbilane + 4 Ammonium in the cytosol. Hydroxymethylbilane Synthase (EC 2.5.1.61, 4.3.1.8), encoded by g.2094.peg.3349.
- Hydroxymethylbilane => H2O + Uroporphyrinogen III in the cytosol. Uroporphyrinogen-Iii Synthase (EC 4.2.1.75), encoded by g.2094.peg.3653.
- 4 H+ + Uroporphyrinogen III => 4 CO2 + Coproporphyrinogen III in the cytosol. Uroporphyrinogen Decarboxylase (Uroporphyrinogen Iii) (EC 4.1.1.37), encoded by g.2094.peg.4367.
- Coproporphyrinogen III + 2 H+ + O2 => 2 CO2 + 2 H2O + Protoporphyrinogen IX in the cytosol. Coproporphyrinogen Oxidase (O2 Required) (EC 1.3.3.3), encoded by g.2094.peg.3468.
- UroporphyrinogenI + 4 H+ => 4 CO2 + Coproporphyrinogen I in the cytosol. uroporphyrinogen decarboxylase (uroporphyrinogen I) (EC 4.1.1.37), encoded by g.2094.peg.4367.

Genes: g.2094.peg.3468, g.2094.peg.1969, g.2094.peg.4415, g.2094.peg.3363, g.2094.peg.3349, g.2094.peg.1050, g.2094.peg.3653, g.2094.peg.4367